Methionine Metabolism in Escherichia coli (genome 562.13755)
Subsystem of BiGGr 562_13755, a genome-scale metabolic model of Escherichia coli (genome 562.13755). It holds 14 reactions and 10 genes.
The model file names no subsystems; reactions are grouped by the subsystem or pathway that their identifiers have in BiGG, VMH, KEGG or MetaCyc, so a group may be only a fragment of its pathway.

- L-homoserine + succinyl-CoA(5-) => coenzyme A(4-) + O-succinyl-L-homoserinate(1-) in the cytosol. homoserine O-succinyltransferase (EC 2.3.1.46), encoded by LKEBDBAN_03471.
- acetyl-CoA(4-) + L-methionine <=> N-acetyl-L-methionine(1-) + coenzyme A(4-) + hydron in the cytosol. L-amino acid N-acyltransferase, encoded by LKEBDBAN_00797.
- L-cysteine zwitterion + O-succinyl-L-homoserinate(1-) => L-cystathionine + hydron + succinate(2-) in the cytosol. O-succinylhomoserine lyase (L-cysteine) (EC 2.5.1.48), encoded by LKEBDBAN_03393.
- L-cystathionine + H2O => L-homocysteine zwitterion + ammonium + pyruvate in the cytosol. cystathionine b-lyase (EC 4.4.1.8), encoded by LKEBDBAN_02424 or LKEBDBAN_00953.
- (S)-S-adenosyl-L-methionine + L-homocysteine zwitterion => S-adenosyl-L-homocysteine zwitterion + hydron + L-methionine in the cytosol. homocysteine S-methyltransferase (EC 2.1.1, 2.1.1.10), encoded by GAP.
- S-adenosyl-L-homocysteine zwitterion + H2O => adenine + S-(5-deoxy-D-ribos-5-yl)-L-homocysteine in the cytosol. S-adenosylhomocysteine nucleosidase (EC 3.2.2.9), encoded by LKEBDBAN_04006.
- S-(5-deoxy-D-ribos-5-yl)-L-homocysteine => (S)-4,5-dihydroxypentane-2,3-dione + L-homocysteine zwitterion in the cytosol. S-ribosylhomocysteine cleavage enzyme (EC 4.4.1.21), encoded by LKEBDBAN_02079.
- ATP(4-) + (S)-4,5-dihydroxypentane-2,3-dione => ADP(3-) + (2S)-2-hydroxy-3,4-diketopentyl phosphate(2-) + hydron in the cytosol. autoinducer-2 kinase, encoded by LKEBDBAN_00868.
- (S)-4,5-dihydroxypentane-2,3-dione => (2R,4S)-2-methyl-2,4-dihydroxydihydrofuran-3-one in the cytosol. 4,5-dihydroxy-2,3-pentanedione cyclization (spontaneous), spontaneous (no gene).
- H2O + (2R,4S)-2-methyl-2,4-dihydroxydihydrofuran-3-one => (2R,4S)-2-methyltetrahydrofuran-2,3,3,4-tetrol in the cytosol. (2R,4S)-2-methyl-2,3,3,4-tetrahydroxytetrahydrofuran synthesis (spontaneous), spontaneous (no gene).
- L-homocysteine zwitterion + S-methyl-L-methionine => hydron + 2 L-methionine in the cytosol. Homocysteine Methyltransferase (EC 2.1.1.10), encoded by GAP.
- ATP(4-) + H2O + L-methionine => (S)-S-adenosyl-L-methionine + phosphate + diphosphate(3-) in the cytosol. methionine adenosyltransferase (EC 2.5.1.6), encoded by LKEBDBAN_02344.
- hydrogen peroxide + L-methionine => H2O + L-methionine (S)-S-oxide in the cytosol. methionine oxidation (spontaneous), spontaneous (no gene).
- hydrogen peroxide + L-methionine => H2O + L-methionine (R)-S-oxide in the cytosol. methionine oxidation 2 (spontaneous), spontaneous (no gene).

Genes: LKEBDBAN_03471, LKEBDBAN_02079, LKEBDBAN_02344, LKEBDBAN_04006, LKEBDBAN_02424, LKEBDBAN_00953, LKEBDBAN_03393, LKEBDBAN_00868, LKEBDBAN_00797, GAP